KBase model GCF_900078695.1: D-Alanine metabolism
Organism: Bordetella trematum
3 reactions and 3 genes.
The model file names no subsystems; reactions are grouped by the subsystem or pathway that their identifiers have in BiGG, VMH, KEGG or MetaCyc, so a group may be only a fragment of its pathway.

reaction | equation | compartment | EC | gene rule | PMID
alanine racemase | L-Alanine ⇌ D-Alanine | cytosol | 5.1.1.1 | A6744_RS20170 | -
D-Alanine:2-oxoglutarate aminotransferase | 2-Oxoglutarate + D-Alanine ⇌ Pyruvate + D-Glutamate | cytosol | 2.6.1.21 | A6744_RS06775 and A6744_RS07540 | -
D-AlanineD-Alanine ligase (ADP-forming) | ATP + 2 D-Alanine → ADP + Phosphate + H+ + Ala-Ala | cytosol | 6.3.2.4 | - | -